Biosynthesis of nucleotide sugars - Kocuria sp. KD4
KEGG pathway kod01250
Organism: Kocuria sp. KD4 (Prokaryotes > Bacteria > Actinomycetota > Kocuria)
Genes are placed on KEGG's reference pathway by orthology. The organism may not use every step.
Class: Pathway map

## UDP-MurNAc biosynthesis, Fru-6P => UDP-MurNAc (module M00995, complete in this genome)
1. D-Fructose 6-phosphate => D-Glucosamine 6-phosphate. L-Glutamine + D-Fructose 6-phosphate <=> L-Glutamate + D-Glucosamine 6-phosphate (R00768, EC 2.6.1.16). Catalysed by glutamine---fructose-6-phosphate transaminase (isomerizing): glmS (HBK84_03545).
2. D-Glucosamine 6-phosphate => alpha-D-Glucosamine 1-phosphate. alpha-D-Glucosamine 1-phosphate <=> D-Glucosamine 6-phosphate (R02060, EC 5.4.2.10). Catalysed by phosphoglucosamine mutase: HBK84_03530.
3. alpha-D-Glucosamine 1-phosphate => N-Acetyl-alpha-D-glucosamine 1-phosphate. Acetyl-CoA + alpha-D-Glucosamine 1-phosphate <=> CoA + N-Acetyl-alpha-D-glucosamine 1-phosphate (R05332, EC 2.3.1.157). Catalysed by bifunctional UDP-N-acetylglucosamine pyrophosphorylase / glucosamine-1-phosphate N-acetyltransferase: glmU (HBK84_09130).
4. N-Acetyl-alpha-D-glucosamine 1-phosphate => UDP-N-acetyl-alpha-D-glucosamine. UTP + N-Acetyl-alpha-D-glucosamine 1-phosphate <=> Diphosphate + UDP-N-acetyl-alpha-D-glucosamine (R00416, EC 2.7.7.23). Catalysed by bifunctional UDP-N-acetylglucosamine pyrophosphorylase / glucosamine-1-phosphate N-acetyltransferase: glmU.
5. UDP-N-acetyl-alpha-D-glucosamine => UDP-N-acetyl-3-(1-carboxyvinyl)-D-glucosamine. Phosphoenolpyruvate + UDP-N-acetyl-alpha-D-glucosamine <=> UDP-N-acetyl-3-(1-carboxyvinyl)-D-glucosamine + Orthophosphate (R00660, EC 2.5.1.7). Catalysed by UDP-N-acetylglucosamine 1-carboxyvinyltransferase: murA (HBK84_05090), murA (HBK84_05350).
6. UDP-N-acetyl-3-(1-carboxyvinyl)-D-glucosamine => UDP-N-acetylmuramate. UDP-N-acetylmuramate + NAD+ <=> UDP-N-acetyl-3-(1-carboxyvinyl)-D-glucosamine + NADH + H+ (R03191, EC 1.3.1.98). Catalysed by UDP-N-acetylmuramate dehydrogenase: HBK84_03095. Alternatively: UDP-N-acetylmuramate + NADP+ <=> UDP-N-acetyl-3-(1-carboxyvinyl)-D-glucosamine + NADPH + H+ (R03192, EC 1.3.1.98). Catalysed by UDP-N-acetylmuramate dehydrogenase: HBK84_03095.

## UDP-Glc biosynthesis, Glc => UDP-Glc (module M00549, complete in this genome)
1. alpha-D-Glucose => alpha-D-Glucose 6-phosphate. Polyphosphate + alpha-D-Glucose <=> Polyphosphate + alpha-D-Glucose 6-phosphate (R02189, EC 2.7.1.63). Catalysed by polyphosphate glucokinase: HBK84_05620.
2. alpha-D-Glucose 6-phosphate => D-Glucose 1-phosphate. D-Glucose 1-phosphate <=> alpha-D-Glucose 6-phosphate (R00959, EC 5.4.2.2). Catalysed by phosphoglucomutase: HBK84_10445.
3. D-Glucose 1-phosphate => UDP-glucose. UTP + D-Glucose 1-phosphate <=> Diphosphate + UDP-glucose (R00289, EC 2.7.7.9). Catalysed by UTP--glucose-1-phosphate uridylyltransferase: galU (HBK84_03735).

## GDP-Man biosynthesis, Fru-6P => GDP-Man (module M01000, complete in this genome)
1. D-Fructose 6-phosphate <=> D-Mannose 6-phosphate. D-Mannose 6-phosphate <=> D-Fructose 6-phosphate (R00772, EC 5.3.1.8). Catalysed by mannose-6-phosphate isomerase: manA (HBK84_01775).
2. D-Mannose 6-phosphate <=> D-Mannose 1-phosphate (R01818, EC 5.4.2.8). Catalysed by phosphomannomutase: HBK84_01770, HBK84_10095.
3. D-Mannose 1-phosphate => GDP-mannose. GTP + D-Mannose 1-phosphate <=> Diphosphate + GDP-mannose (R00885, EC 2.7.7.13). Catalysed by mannose-1-phosphate guanylyltransferase: HBK84_09530.

## UDP-Gal biosynthesis, Gal => UDP-Gal (module M00554, complete in this genome)
1. alpha-D-Galactose => alpha-D-Galactose 1-phosphate. ATP + alpha-D-Galactose <=> ADP + alpha-D-Galactose 1-phosphate (R01092, EC 2.7.1.6). Catalysed by galactokinase: HBK84_08785, galK (HBK84_11635).
2. alpha-D-Galactose 1-phosphate => UDP-alpha-D-galactose. UDP-glucose + alpha-D-Galactose 1-phosphate <=> D-Glucose 1-phosphate + UDP-alpha-D-galactose (R00955, EC 2.7.7.12). Catalysed by UDPglucose--hexose-1-phosphate uridylyltransferase: galT (HBK84_11640).

## GDP-L-Fuc biosynthesis, GDP-Man => GDP-L-Fuc (module M01016, complete in this genome)
1. GDP-mannose => GDP-4-dehydro-6-deoxy-D-mannose. GDP-mannose <=> GDP-4-dehydro-6-deoxy-D-mannose + H2O (R00888, EC 4.2.1.47). Catalysed by GDPmannose 4,6-dehydratase: gmd (HBK84_11050).
2. GDP-4-dehydro-6-deoxy-D-mannose => GDP-L-fucose. GDP-L-fucose + NADP+ <=> GDP-4-dehydro-6-deoxy-D-mannose + NADPH + H+ (R05692, EC 1.1.1.271). Catalysed by GDP-L-fucose synthase: HBK84_11055.

## UDP-ManNAcA biosynthesis, UDP-GlcNAc => UDP-ManNAcA (module M01014, complete in this genome)
1. UDP-N-acetyl-alpha-D-glucosamine <=> UDP-N-acetyl-D-mannosamine (R00420, EC 5.1.3.14). Catalysed by UDP-N-acetylglucosamine 2-epimerase (non-hydrolysing): wecB (HBK84_06695).
2. UDP-N-acetyl-D-mannosamine => UDP-N-acetyl-D-mannosaminouronate. UDP-N-acetyl-D-mannosamine + 2 NAD+ + H2O <=> UDP-N-acetyl-D-mannosaminouronate + 2 NADH + 2 H+ (R03317, EC 1.1.1.336). Catalysed by UDP-N-acetyl-D-mannosaminuronic acid dehydrogenase: wecC (HBK84_06620).

## UDP-Galf biosynthesis, UDP-Glc => UDP-Galf (module M01004, complete in this genome)
1. UDP-glucose <=> UDP-alpha-D-galactose (R00291, EC 5.1.3.2). Catalysed by UDP-glucose 4-epimerase: galE (HBK84_04390).
2. UDP-alpha-D-galactose <=> UDP-alpha-D-galactofuranose (R00505, EC 5.4.99.9). Catalysed by UDP-galactopyranose mutase: glf (HBK84_04745).

## Further reactions
* UDP-glucose => UDP-glucuronate. UDP-glucose + H2O + 2 NAD+ <=> UDP-glucuronate + 2 NADH + 2 H+ (R00286, EC 1.1.1.22). Catalysed by UDPglucose 6-dehydrogenase: HBK84_06690.
* D-Glucose 1-phosphate => ADP-glucose. ATP + D-Glucose 1-phosphate <=> Diphosphate + ADP-glucose (R00948, EC 2.7.7.27). Catalysed by glucose-1-phosphate adenylyltransferase: HBK84_04825, glgC (HBK84_06720).
* alpha-D-Glucose 6-phosphate <=> D-Fructose 6-phosphate (R13199, EC 5.3.1.9). Catalysed by glucose-6-phosphate isomerase: HBK84_06410.
* UDP-L-arabinose <=> UDP-L-arabinofuranose (R09009, EC 5.4.99.9). Catalysed by UDP-galactopyranose mutase: glf.
* D-Fructose => D-Fructose 6-phosphate. ATP + D-Fructose <=> ADP + D-Fructose 6-phosphate (R00760, EC 2.7.1.4). Catalysed by fructokinase: HBK84_10525.

## Modules complete in this genome
* UDP-Glc biosynthesis, Glc => UDP-Glc (M00549)
* UDP-Gal biosynthesis, Gal => UDP-Gal (M00554)
* UDP-GlcNAc biosynthesis, prokaryotes, Fru-6P => UDP-GlcNAc (M00909)
* UDP-MurNAc biosynthesis, Fru-6P => UDP-MurNAc (M00995)
* GDP-L-Fuc biosynthesis, GDP-Man => GDP-L-Fuc (M01016)
* UDP-ManNAcA biosynthesis, UDP-GlcNAc => UDP-ManNAcA (M01014)
* UDP-Galf biosynthesis, UDP-Glc => UDP-Galf (M01004)
* GDP-Man biosynthesis, Fru-6P => GDP-Man (M01000)
